One subsystem of AGORA 1.03 Anaerobiospirillum succiniciproducens DSM 640001, a genome-scale metabolic model of Anaerobiospirillum succiniciproducens DSM 640001: 127 reactions and 68 genes.

1. 3-Hydroxyphenylacetate transport in via proton symport reversible
   3-Hydroxyphenylacetate [extracellular space] + H+ [extracellular space] <-> 3-Hydroxyphenylacetate [cytosol] + H+ [cytosol]

2. (3,4-dihydroxyphenyl)acetate transport in via proton symport reversible
   (3,4-dihydroxyphenyl)acetate [extracellular space] + H+ [extracellular space] <-> (3,4-dihydroxyphenyl)acetate [cytosol] + H+ [cytosol]

3. 4-aminobenzoic acid transport via proton symport
   4-Aminobenzoate [extracellular space] + H+ [extracellular space] -> 4-Aminobenzoate [cytosol] + H+ [cytosol]

4. 4-Hydroxybenzoate transport via proton symport
   4-hydroxybenzoate [extracellular space] + H+ [extracellular space] <-> 4-hydroxybenzoate [cytosol] + H+ [cytosol]

5. N-Acetyl-D-glucosamine transport via PEP:Pyr PTS
   N-acetyl-D-glucosamine [extracellular space] + Phosphoenolpyruvate [cytosol] -> N-acetyl-D-glucosamine 6-phosphate(2-) [cytosol] + pyruvate [cytosol]
   Genes: g.207031.CDS.1293 and (g.207031.CDS.334 or g.207031.CDS.575 or g.207031.CDS.1908) and g.207031.CDS.1293 and unknown gene

6. Acetate Reversible Transport via Proton Symport
   acetate [extracellular space] + H+ [extracellular space] <-> acetate [cytosol] + H+ [cytosol]

7. L-alanyl-L-aspartate transport via ABC system
   L-alanyl-L-aspartate [extracellular space] + ATP [cytosol] + H2O [cytosol] -> ADP [cytosol] + L-alanyl-L-aspartate [cytosol] + H+ [cytosol] + phosphate [cytosol]
   Genes: g.207031.CDS.2197 or g.207031.CDS.2244 or (g.207031.CDS.531 or g.207031.CDS.443 or g.207031.CDS.875)

8. L-alanyl-L-glutamine transport via ABC system
   L-alanyl-L-glutamine [extracellular space] + ATP [cytosol] + H2O [cytosol] -> ADP [cytosol] + L-alanyl-L-glutamine [cytosol] + H+ [cytosol] + phosphate [cytosol]
   Genes: g.207031.CDS.2197 or g.207031.CDS.2244 or (g.207031.CDS.531 or g.207031.CDS.875 or g.207031.CDS.443)

9. L-alanyl-L-glutamate transport via ABC system
   L-alanyl-L-glutamate [extracellular space] + ATP [cytosol] + H2O [cytosol] -> ADP [cytosol] + L-alanyl-L-glutamate [cytosol] + H+ [cytosol] + phosphate [cytosol]
   Genes: g.207031.CDS.2197 or g.207031.CDS.2244 or (g.207031.CDS.443 or g.207031.CDS.875 or g.207031.CDS.531)

10. L-alanylglycine transport via ABC system
   L-alanylglycine [extracellular space] + ATP [cytosol] + H2O [cytosol] -> ADP [cytosol] + L-alanylglycine [cytosol] + H+ [cytosol] + phosphate [cytosol]
   Genes: g.207031.CDS.2197 or g.207031.CDS.2244 or (g.207031.CDS.531 or g.207031.CDS.875 or g.207031.CDS.443)

11. L-alanyl-L-histidine transport via ABC system
   L-alanyl-L-histidine [extracellular space] + ATP [cytosol] + H2O [cytosol] -> ADP [cytosol] + L-alanyl-L-histidine [cytosol] + H+ [cytosol] + phosphate [cytosol]
   Genes: g.207031.CDS.2197 or g.207031.CDS.2244 or (g.207031.CDS.531 or g.207031.CDS.875 or g.207031.CDS.443)

12. L-alanyl-L-leucine transport via ABC system
   L-alanyl-L-leucine [extracellular space] + ATP [cytosol] + H2O [cytosol] -> ADP [cytosol] + L-alanyl-L-leucine [cytosol] + H+ [cytosol] + phosphate [cytosol]
   Genes: g.207031.CDS.2197 or g.207031.CDS.2244 or (g.207031.CDS.875 or g.207031.CDS.443 or g.207031.CDS.531)

13. L-alanyl-L-threonine transport via ABC system
   L-alanyl-L-threonine [extracellular space] + ATP [cytosol] + H2O [cytosol] -> ADP [cytosol] + L-alanyl-L-threonine [cytosol] + H+ [cytosol] + phosphate [cytosol]
   Genes: g.207031.CDS.2197 or g.207031.CDS.2244 or (g.207031.CDS.443 or g.207031.CDS.875 or g.207031.CDS.531)

14. L-Alanine Reversible Transport via Proton Symport
   L-alanine [extracellular space] + H+ [extracellular space] <-> L-alanine [cytosol] + H+ [cytosol]

15. AMP transport in via proton symport, irreversible
   AMP [extracellular space] + H+ [extracellular space] -> AMP [cytosol] + H+ [cytosol]

16. arbutin transport via PEP:Pyr PTS
   Arbutin [extracellular space] + Phosphoenolpyruvate [cytosol] -> Arbutin 6-phosphate [cytosol] + pyruvate [cytosol]
   Genes: g.207031.CDS.1036 and g.207031.CDS.1036 and unknown gene and (g.207031.CDS.1908 or g.207031.CDS.575 or g.207031.CDS.334) and g.207031.CDS.1036

17. L-asparagine reversible transport via proton symport
   L-asparagine [extracellular space] + H+ [extracellular space] <-> L-asparagine [cytosol] + H+ [cytosol]
   Genes: g.207031.CDS.183

18. L-aspartate transport in via proton symport
   L-aspartate(1-) [extracellular space] + H+ [extracellular space] -> L-aspartate(1-) [cytosol] + H+ [cytosol]
   Genes: unknown gene and g.207031.CDS.183

19. L-asparate transport via proton symport (3 H)
   L-aspartate(1-) [extracellular space] + 3 H+ [extracellular space] -> L-aspartate(1-) [cytosol] + 3 H+ [cytosol]
   Genes: g.207031.CDS.830 and unknown gene

20. Calcium transport via proton antiport, irreversible
   calcium(2+) [extracellular space] + H+ [cytosol] -> calcium(2+) [cytosol] + H+ [extracellular space]
   Genes: unknown gene

21. cadmium transport out via ABC system, EC 3.6.3.3, 3.6.3.46
   ATP [cytosol] + Cadmium [cytosol] + H2O [cytosol] -> ADP [cytosol] + Cadmium [extracellular space] + H+ [cytosol] + phosphate [cytosol]
   Genes: g.207031.CDS.269 or g.207031.CDS.1209 or g.207031.CDS.1874

22. L-cysteinylglycine transport via ABC system
   ATP [cytosol] + L-cysteinylglycine [extracellular space] + H2O [cytosol] -> ADP [cytosol] + L-cysteinylglycine [cytosol] + H+ [cytosol] + phosphate [cytosol]
   Genes: g.207031.CDS.2197 or g.207031.CDS.2244 or (g.207031.CDS.531 or g.207031.CDS.443 or g.207031.CDS.875)

23. CO2 Transporter via Diffusion
   CO2 [extracellular space] <-> CO2 [cytosol]
   Genes: unknown gene

24. L-cysteine reversible transport via proton symport
   L-cysteine [extracellular space] + H+ [extracellular space] <-> L-cysteine [cytosol] + H+ [cytosol]

25. Fatty acid (dodecanoate) transport via facilitated irreversible diffusion
   laurate [extracellular space] <-> laurate [cytosol]
   Genes: unknown gene

26. Deoxyribose transport via ABC system
   ATP [cytosol] + 2-deoxy-D-ribose [extracellular space] + H2O [cytosol] -> ADP [cytosol] + 2-deoxy-D-ribose [cytosol] + H+ [cytosol] + phosphate [cytosol]
   Genes: g.207031.CDS.1919 and unknown genes and g.207031.CDS.1561

27. iron (II) transport via ABC system
   ATP [cytosol] + Fe2+ [extracellular space] + H2O [cytosol] -> ADP [cytosol] + Fe2+ [cytosol] + H+ [cytosol] + phosphate [cytosol]
   Genes: g.207031.CDS.1792

28. iron (III) transport via ABC system, EC 3.6.3.30
   ATP [cytosol] + Fe3+ [extracellular space] + H2O [cytosol] -> ADP [cytosol] + Fe3+ [cytosol] + H+ [cytosol] + phosphate [cytosol]
   Genes: unknown gene

29. formate transport in via proton symport
   Formate [extracellular space] + H+ [extracellular space] <-> Formate [cytosol] + H+ [cytosol]

30. D-fructose transport via PEP:Pyr PTS
   D-Fructose [extracellular space] + Phosphoenolpyruvate [cytosol] -> D-Fructose 1-phosphate [cytosol] + pyruvate [cytosol]
   Genes: g.207031.CDS.1415 and g.207031.CDS.1415 and (g.207031.CDS.334 or g.207031.CDS.575 or g.207031.CDS.1908) and unknown gene and g.207031.CDS.1415

31. fumarate reversible transport via symport
   Fumarate [extracellular space] + H+ [extracellular space] <-> Fumarate [cytosol] + H+ [cytosol]
   Genes: (g.207031.CDS.928 or g.207031.CDS.1432) or g.207031.CDS.183

32. Galactitol transport via PEP:Pyr PTS
   galactitol [extracellular space] + Phosphoenolpyruvate [cytosol] -> Galactitol 1-phosphate [cytosol] + pyruvate [cytosol]
   Genes: unknown genes and (g.207031.CDS.575 or g.207031.CDS.334 or g.207031.CDS.1908) and unknown gene

33. D-galactose transport via ABC system, EC 3.6.3.17
   ATP [cytosol] + D-Galactose [extracellular space] + H2O [cytosol] -> ADP [cytosol] + D-Galactose [cytosol] + H+ [cytosol] + phosphate [cytosol]
   Genes: g.207031.CDS.1959 and g.207031.CDS.1525 and (g.207031.CDS.2248 or g.207031.CDS.1796)

34. D-glucosamine transport via PEP:Pyr PTS
   D-Glucosamine [extracellular space] + Phosphoenolpyruvate [cytosol] -> D-Glucosamine 6-phosphate [cytosol] + pyruvate [cytosol]
   Genes: unknown gene and (g.207031.CDS.575 or g.207031.CDS.334 or g.207031.CDS.1908)

35. Glycoaldehydye reversible transport
   glycolaldehyde [extracellular space] <-> glycolaldehyde [cytosol]

36. D-glucose transport via ABC system, EC 3.6.3.17
   ATP [cytosol] + D-glucose [extracellular space] + H2O [cytosol] -> ADP [cytosol] + D-glucose [cytosol] + H+ [cytosol] + phosphate [cytosol]

37. D-glucose transport via PEP:Pyr PTS
   D-glucose [extracellular space] + Phosphoenolpyruvate [cytosol] -> D-Glucose 6-phosphate [cytosol] + pyruvate [cytosol]
   Genes: (g.207031.CDS.471 and g.207031.CDS.471 and g.207031.CDS.471) or (g.207031.CDS.471 and g.207031.CDS.471 and g.207031.CDS.471 and unknown gene and (g.207031.CDS.575 or g.207031.CDS.334 or g.207031.CDS.1908))

38. L-glutamine transport via ABC system, EC 3.6.3.21
   ATP [cytosol] + L-glutamine [extracellular space] + H2O [cytosol] -> ADP [cytosol] + L-glutamine [cytosol] + H+ [cytosol] + phosphate [cytosol]
   Genes: g.207031.CDS.1476 and (g.207031.CDS.2096 or g.207031.CDS.2135) and (g.207031.CDS.1214 or g.207031.CDS.258 or g.207031.CDS.2096 or g.207031.CDS.1587 or g.207031.CDS.2135 or g.207031.CDS.1855 or g.207031.CDS.2281)

39. L-glutamine reversible transport via proton symport
   L-glutamine [extracellular space] + H+ [extracellular space] <-> L-glutamine [cytosol] + H+ [cytosol]

40. L-glutamate transport via ABC system, EC 3.6.3.21
   ATP [cytosol] + L-glutamate(1-) [extracellular space] + H2O [cytosol] -> ADP [cytosol] + L-glutamate(1-) [cytosol] + H+ [cytosol] + phosphate [cytosol]
   Genes: g.207031.CDS.904

41. L-glutamate transport via proton symport, reversible
   L-glutamate(1-) [extracellular space] + H+ [extracellular space] <-> L-glutamate(1-) [cytosol] + H+ [cytosol]
   Genes: g.207031.CDS.234

42. Glycyl-L-asparagine transport via ABC system
   ATP [cytosol] + Glycyl-L-asparagine [extracellular space] + H2O [cytosol] -> ADP [cytosol] + Glycyl-L-asparagine [cytosol] + H+ [cytosol] + phosphate [cytosol]
   Genes: g.207031.CDS.2197 or g.207031.CDS.2244 or (g.207031.CDS.531 or g.207031.CDS.875 or g.207031.CDS.443)

43. Glycyl-L-aspartate transport via ABC system
   ATP [cytosol] + Glycyl-L-aspartate [extracellular space] + H2O [cytosol] -> ADP [cytosol] + Glycyl-L-aspartate [cytosol] + H+ [cytosol] + phosphate [cytosol]
   Genes: g.207031.CDS.2197 or g.207031.CDS.2244 or (g.207031.CDS.443 or g.207031.CDS.875 or g.207031.CDS.531)

44. glycerol-3-phosphate transport in via proton symport
   Glycerol 3-phosphate [extracellular space] + H+ [extracellular space] <-> Glycerol 3-phosphate [cytosol] + H+ [cytosol]
   Genes: g.207031.CDS.1914

45. Gly-Cys ABC transporter
   ATP [cytosol] + Gly-Cys [extracellular space] + H2O [cytosol] -> ADP [cytosol] + Gly-Cys [cytosol] + H+ [cytosol] + phosphate [cytosol]
   Genes: g.207031.CDS.2197 or g.207031.CDS.2244 or (g.207031.CDS.531 or g.207031.CDS.875 or g.207031.CDS.443)

46. Glycerol Transport via Channel
   Glycerol [cytosol] <-> Glycerol [extracellular space]
   Genes: g.207031.CDS.1635

47. Glycyl-L-glutamine transport via ABC system
   ATP [cytosol] + Glycyl-L-glutamine [extracellular space] + H2O [cytosol] -> ADP [cytosol] + Glycyl-L-glutamine [cytosol] + H+ [cytosol] + phosphate [cytosol]
   Genes: g.207031.CDS.2197 or g.207031.CDS.2244 or (g.207031.CDS.531 or g.207031.CDS.875 or g.207031.CDS.443)

48. Glycyl-L-glutamate transport via ABC system
   ATP [cytosol] + Glycyl-L-glutamate [extracellular space] + H2O [cytosol] -> ADP [cytosol] + Glycyl-L-glutamate [cytosol] + H+ [cytosol] + phosphate [cytosol]
   Genes: g.207031.CDS.2197 or g.207031.CDS.2244 or (g.207031.CDS.875 or g.207031.CDS.443 or g.207031.CDS.531)

49. Transport of Glycylleucine by the Apical Pept1 Amino Acid Transporters
   Glycylleucine [extracellular space] + H+ [extracellular space] -> Glycylleucine [cytosol] + H+ [cytosol]
   Genes: g.207031.CDS.2197 or g.207031.CDS.2244 or (g.207031.CDS.531 or g.207031.CDS.875 or g.207031.CDS.443)

50. Glycyl-L-methionine transport via ABC system
   ATP [cytosol] + Glycyl-L-methionine [extracellular space] + H2O [cytosol] -> ADP [cytosol] + Glycyl-L-methionine [cytosol] + H+ [cytosol] + phosphate [cytosol]
   Genes: g.207031.CDS.2197 or g.207031.CDS.2244 or (g.207031.CDS.875 or g.207031.CDS.443 or g.207031.CDS.531)

51. Glycyl-L-phenylalanine transport via ABC system
   ATP [cytosol] + Glycylphenylalanine [extracellular space] + H2O [cytosol] -> ADP [cytosol] + Glycylphenylalanine [cytosol] + H+ [cytosol] + phosphate [cytosol]
   Genes: g.207031.CDS.2197 or g.207031.CDS.2244 or (g.207031.CDS.875 or g.207031.CDS.443 or g.207031.CDS.531)

52. Glycyl-L-proline transport via ABC system
   ATP [cytosol] + Glycylproline [extracellular space] + H2O [cytosol] -> ADP [cytosol] + Glycylproline [cytosol] + H+ [cytosol] + phosphate [cytosol]
   Genes: g.207031.CDS.2197 or g.207031.CDS.2244 or (g.207031.CDS.875 or g.207031.CDS.443 or g.207031.CDS.531)

53. Glycyl-L-tyrosine transport via ABC system
   ATP [cytosol] + Glycyl-L-tyrosine [extracellular space] + H2O [cytosol] -> ADP [cytosol] + Glycyl-L-tyrosine [cytosol] + H+ [cytosol] + phosphate [cytosol]
   Genes: g.207031.CDS.2197 or g.207031.CDS.2244 or (g.207031.CDS.443 or g.207031.CDS.875 or g.207031.CDS.531)

54. glycine reversible transport via sodium symport
   Glycine [extracellular space] + Sodium [extracellular space] <-> Glycine [cytosol] + Sodium [cytosol]
   Genes: g.207031.CDS.761

55. guanine transport in via proton symport reversible
   Guanine [extracellular space] + H+ [extracellular space] <-> Guanine [cytosol] + H+ [cytosol]

56. H2O Transport via Diffusion
   H2O [extracellular space] <-> H2O [cytosol]
   Genes: unknown gene

57. Heme transport via ABC system, EC 3.6.3.41
   ATP [cytosol] + H2O [cytosol] + Protoheme [extracellular space] -> ADP [cytosol] + H+ [cytosol] + Protoheme [cytosol] + phosphate [cytosol]
   Genes: unknown gene

58. Mercury (Hg+2) ABC transporter
   ATP [cytosol] + H2O [cytosol] + Hg2+ [cytosol] -> ADP [cytosol] + H+ [cytosol] + Hg2+ [extracellular space] + phosphate [cytosol]
   Genes: g.207031.CDS.1209 or g.207031.CDS.269 or g.207031.CDS.1874

59. L-histidine reversible transport via proton symport
   H+ [extracellular space] + L-histidine [extracellular space] <-> H+ [cytosol] + L-histidine [cytosol]

60. Hypoxanthine Transport
   Hypoxanthine [extracellular space] <-> Hypoxanthine [cytosol]
   Genes: g.207031.CDS.2028

61. L-isoleucine reversible transport via proton symport
   H+ [extracellular space] + L-isoleucine [extracellular space] <-> H+ [cytosol] + L-isoleucine [cytosol]
   Genes: g.207031.CDS.802

62. Inulin import through ABC transport system
   ATP [cytosol] + H2O [cytosol] + Chicory inulin, 30 monosaccharide units (29 fru, 1 glc) on average [extracellular space] -> ADP [cytosol] + H+ [cytosol] + Chicory inulin, 30 monosaccharide units (29 fru, 1 glc) on average [cytosol] + phosphate [cytosol]

63. lactose transport via ABC system (import)
   ATP [cytosol] + H2O [cytosol] + Lactose [extracellular space] -> ADP [cytosol] + H+ [cytosol] + Lactose [cytosol] + phosphate [cytosol]

64. Lactose transport via proton symport
   H+ [extracellular space] + Lactose [extracellular space] <-> H+ [cytosol] + Lactose [cytosol]
   Genes: g.207031.CDS.965

65. L-leucine reversible transport via proton symport
   H+ [extracellular space] + L-leucine [extracellular space] <-> H+ [cytosol] + L-leucine [cytosol]
   Genes: g.207031.CDS.802

66. L-lysine reversible transport via proton symport
   H+ [extracellular space] + L-lysinium(1+) [extracellular space] <-> H+ [cytosol] + L-lysinium(1+) [cytosol]

67. L-Lactate Reversible Transport via Proton Symport
   H+ [extracellular space] + (S)-lactate [extracellular space] <-> H+ [cytosol] + (S)-lactate [cytosol]
   Genes: g.207031.CDS.2144

68. maltose transport via PEP:Pyr PTS
   Maltose [extracellular space] + Phosphoenolpyruvate [cytosol] -> Maltose 6-phosphate [cytosol] + pyruvate [cytosol]
   Genes: unknown gene and (g.207031.CDS.1908 or g.207031.CDS.334 or g.207031.CDS.575) and unknown genes

69. L-malate reversible transport via proton symport
   H+ [extracellular space] + (S)-malate(2-) [extracellular space] <-> H+ [cytosol] + (S)-malate(2-) [cytosol]
   Genes: g.207031.CDS.183

70. D-mannose transport via PEP:Pyr PTS
   D-Mannose [extracellular space] + Phosphoenolpyruvate [cytosol] -> D-Mannose 6-phosphate [cytosol] + pyruvate [cytosol]
   Genes: unknown genes and (g.207031.CDS.1908 or g.207031.CDS.575 or g.207031.CDS.334) and unknown genes

71. L-methionyl-L-alanine transport via ABC system
   ATP [cytosol] + H2O [cytosol] + L-methionyl-L-alanine [extracellular space] -> ADP [cytosol] + H+ [cytosol] + L-methionyl-L-alanine [cytosol] + phosphate [cytosol]
   Genes: g.207031.CDS.2197 or g.207031.CDS.2244 or (g.207031.CDS.531 or g.207031.CDS.875 or g.207031.CDS.443)

72. D-methionine transport via ABC system
   ATP [cytosol] + H2O [cytosol] + D-Methionine [extracellular space] -> ADP [cytosol] + H+ [cytosol] + D-Methionine [cytosol] + phosphate [cytosol]
   Genes: unknown gene and (g.207031.CDS.177 or g.207031.CDS.1927) and (g.207031.CDS.381 or g.207031.CDS.1300)

73. L-methionine S-oxide transport via ABC system
   ATP [cytosol] + H2O [cytosol] + L-Methionine Sulfoxide [extracellular space] -> ADP [cytosol] + H+ [cytosol] + L-Methionine Sulfoxide [cytosol] + phosphate [cytosol]
   Genes: unknown gene and (g.207031.CDS.1927 or g.207031.CDS.177) and (g.207031.CDS.381 or g.207031.CDS.1300)

74. L-methionine R-oxide transport via ABC system
   ATP [cytosol] + H2O [cytosol] + L-methionine-R-sulfoxide [extracellular space] -> ADP [cytosol] + H+ [cytosol] + L-methionine-R-sulfoxide [cytosol] + phosphate [cytosol]
   Genes: (g.207031.CDS.381 or g.207031.CDS.1300) and unknown gene and (g.207031.CDS.177 or g.207031.CDS.1927)

75. L-methionine transport via ABC system
   ATP [cytosol] + H2O [cytosol] + L-methionine [extracellular space] -> ADP [cytosol] + H+ [cytosol] + L-methionine [cytosol] + phosphate [cytosol]
   Genes: unknown gene and (g.207031.CDS.177 or g.207031.CDS.1927) and (g.207031.CDS.381 or g.207031.CDS.1300)

76. Menaquinone Secretion/ Uptake (Menaquinone 8)
   Menaquinone 8 [cytosol] <-> Menaquinone 8 [extracellular space]

77. mannitol transport via PEP:Pyr PTS
   D-Mannitol [extracellular space] + Phosphoenolpyruvate [cytosol] -> D-Mannitol 1-phosphate [cytosol] + pyruvate [cytosol]
   Genes: unknown gene and (g.207031.CDS.1908 or g.207031.CDS.575 or g.207031.CDS.334) and unknown genes

78. manganese transport in via proton symport
   H+ [extracellular space] + Mn2+ [extracellular space] -> H+ [cytosol] + Mn2+ [cytosol]
   Genes: unknown gene

79. Nicotinic acid transport by proton symport reversible
   H+ [cytosol] + Nicotinate [cytosol] <-> H+ [extracellular space] + Nicotinate [extracellular space]

80. Sodium Proton Antiporter (H:Na Is 1:1)
   H+ [extracellular space] + Sodium [cytosol] <-> H+ [cytosol] + Sodium [extracellular space]
   Genes: g.207031.CDS.18 or g.207031.CDS.1010 or (unknown gene and g.207031.CDS.1010)

81. Transport of Ammonium ion
   Ammonium [extracellular space] <-> Ammonium [cytosol]

82. O2 Transport (Diffusion)
   O2 [extracellular space] <-> O2 [cytosol]
   Genes: unknown gene

83. Octadecanoate transport via proton symport
   H+ [extracellular space] + octadecanoate (n-C18:0) [extracellular space] -> H+ [cytosol] + octadecanoate (n-C18:0) [cytosol]
   Genes: unknown gene

84. Lead (Pb+2) ABC transporter
   ATP [cytosol] + H2O [cytosol] + Lead [cytosol] -> ADP [cytosol] + H+ [cytosol] + Lead [extracellular space] + phosphate [cytosol]
   Genes: g.207031.CDS.1874 or g.207031.CDS.269 or g.207031.CDS.1209

85. L-phenylalanine reversible transport via proton symport
   H+ [extracellular space] + L-phenylalanine [extracellular space] <-> H+ [cytosol] + L-phenylalanine [cytosol]

86. phosphate transport via ABC system, EC 3.6.3.27
   ATP [cytosol] + H2O [cytosol] + phosphate [extracellular space] -> ADP [cytosol] + H+ [cytosol] + 2 phosphate [cytosol]
   Genes: g.207031.CDS.1966 and g.207031.CDS.1408 and g.207031.CDS.1118 and g.207031.CDS.1216

87. Transport of Orthophosphate
   H+ [extracellular space] + phosphate [extracellular space] <-> H+ [cytosol] + phosphate [cytosol]
   Genes: g.207031.CDS.1600

88. Pantothenate sodium symporter
   Sodium [extracellular space] + (R)-Pantothenate [extracellular space] -> Sodium [cytosol] + (R)-Pantothenate [cytosol]
   Genes: g.207031.CDS.525

89. propionate transporter, irreversible
   propionate [cytosol] -> propionate [extracellular space]

90. Diphosphate export via proton symport
   H+ [cytosol] + Diphosphate [cytosol] -> H+ [extracellular space] + Diphosphate [extracellular space]
   Genes: g.207031.CDS.1600

91. proline transporter
   Sodium [extracellular space] + L-proline [extracellular space] <-> Sodium [cytosol] + L-proline [cytosol]
   Genes: g.207031.CDS.1765

92. Putrescine-ABC transport, EC 3.6.3.31
   ATP [cytosol] + H2O [cytosol] + Putrescine [extracellular space] -> ADP [cytosol] + H+ [cytosol] + phosphate [cytosol] + Putrescine [cytosol]
   Genes: g.207031.CDS.914 and unknown gene and g.207031.CDS.8 and unknown genes and g.207031.CDS.945 and unknown gene

93. Pyridoxamine transport via ECF transporter
   ATP [cytosol] + H2O [cytosol] + Pyridoxamine [extracellular space] -> ADP [cytosol] + H+ [cytosol] + phosphate [cytosol] + Pyridoxamine [cytosol]

94. Pyridoxine transport via ECF transporter
   ATP [cytosol] + H2O [cytosol] + Pyridoxine [extracellular space] -> ADP [cytosol] + H+ [cytosol] + phosphate [cytosol] + Pyridoxine [cytosol]

95. Pyridoxal transport via ECF transporter
   ATP [cytosol] + H2O [cytosol] + Pyridoxal [extracellular space] -> ADP [cytosol] + H+ [cytosol] + phosphate [cytosol] + Pyridoxal [cytosol]

96. Ubiquinone-8 uptake via ABC transporter
   ATP [cytosol] + H2O [cytosol] + Ubiquinone-8 [extracellular space] -> ADP [cytosol] + H+ [cytosol] + phosphate [cytosol] + Ubiquinone-8 [cytosol]

97. raffinose transport via ABC system (import)
   ATP [cytosol] + H2O [cytosol] + Raffinose [extracellular space] -> ADP [cytosol] + H+ [cytosol] + phosphate [cytosol] + Raffinose [cytosol]

98. salicin transport via PEP:Pyr PTS
   Phosphoenolpyruvate [cytosol] + Salicin [extracellular space] -> pyruvate [cytosol] + Salicin 6-phosphate [cytosol]
   Genes: g.207031.CDS.1036 and g.207031.CDS.1036 and unknown gene and (g.207031.CDS.575 or g.207031.CDS.334 or g.207031.CDS.1908) and g.207031.CDS.1036

99. D sorbitol transport via PEPPyr PTS
   Phosphoenolpyruvate [cytosol] + D-glucitol [extracellular space] -> pyruvate [cytosol] + D-Sorbitol 6-phosphate [cytosol]
   Genes: unknown genes and (g.207031.CDS.334 or g.207031.CDS.575 or g.207031.CDS.1908) and unknown gene

100. Siroheme transport via ABC system
   ATP [cytosol] + H2O [cytosol] + Siroheme [extracellular space] -> ADP [cytosol] + H+ [cytosol] + phosphate [cytosol] + Siroheme [cytosol]

101. sulfate transport in via proton symport
   H+ [extracellular space] + sulfate [extracellular space] <-> H+ [cytosol] + sulfate [cytosol]
   Genes: g.207031.CDS.1947

102. spermidine transport via ABC system, EC 3.6.3.31
   ATP [cytosol] + H2O [cytosol] + Spermidine [extracellular space] -> ADP [cytosol] + H+ [cytosol] + phosphate [cytosol] + Spermidine [cytosol]
   Genes: g.207031.CDS.945 and unknown gene and g.207031.CDS.8 and unknown gene and g.207031.CDS.914 and unknown genes

103. Succintate transport via proton symport (3 H)
   3 H+ [extracellular space] + Succinate [extracellular space] -> 3 H+ [cytosol] + Succinate [cytosol]
   Genes: g.207031.CDS.830 and unknown gene

104. succinate transport via proton symport
   H+ [extracellular space] + Succinate [extracellular space] <-> H+ [cytosol] + Succinate [cytosol]

105. sucrose transport via PEP:Pyr PTS
   Phosphoenolpyruvate [cytosol] + Sucrose [extracellular space] -> pyruvate [cytosol] + Sucrose 6-phosphate [cytosol]
   Genes: unknown genes and (g.207031.CDS.1908 or g.207031.CDS.334 or g.207031.CDS.575) and unknown gene

106. sulfate transport via ABC system, EC 3.6.3.25
   ATP [cytosol] + H2O [cytosol] + sulfate [extracellular space] -> ADP [cytosol] + H+ [cytosol] + phosphate [cytosol] + sulfate [cytosol]
   Genes: g.207031.CDS.358

107. thiamine transport via ABC system
   ATP [cytosol] + H2O [cytosol] + Thiamin [extracellular space] -> ADP [cytosol] + H+ [cytosol] + phosphate [cytosol] + Thiamin [cytosol]

108. L-threonine reversible transport via proton symport
   H+ [extracellular space] + L-threonine [extracellular space] <-> H+ [cytosol] + L-threonine [cytosol]

109. trehalose transport via PEP:Pyr PTS, EC 2.7.1.69
   Phosphoenolpyruvate [cytosol] + Trehalose [extracellular space] -> pyruvate [cytosol] + alpha,alpha-Trehalose 6-phosphate [cytosol]
   Genes: unknown genes and (g.207031.CDS.334 or g.207031.CDS.575 or g.207031.CDS.1908)

110. Tetradecanoate transport via proton symport
   H+ [extracellular space] + tetradecanoate (n-C14:0) [extracellular space] -> H+ [cytosol] + tetradecanoate (n-C14:0) [cytosol]
   Genes: unknown gene

111. L-tyrosine reversible transport via proton symport
   H+ [extracellular space] + L-tyrosine [extracellular space] <-> H+ [cytosol] + L-tyrosine [cytosol]

112. L-valine reversible transport via proton symport
   H+ [extracellular space] + L-valine [extracellular space] <-> H+ [cytosol] + L-valine [cytosol]
   Genes: g.207031.CDS.802

113. xanthine transport in via proton symport
   H+ [extracellular space] + Xanthine [extracellular space] <-> H+ [cytosol] + Xanthine [cytosol]
   Genes: g.207031.CDS.856

114. D-Xylose Reversible Transport
   aldehydo-D-xylose [extracellular space] <-> aldehydo-D-xylose [cytosol]
   Genes: g.207031.CDS.1579

115. Major Facilitator (Mfs) Tcdb:2.A.18.6.3
   L-glutamate(1-) [extracellular space] + Sodium [extracellular space] -> L-glutamate(1-) [cytosol] + Sodium [cytosol]
   Genes: g.207031.CDS.234 or g.207031.CDS.2159

116. Major Facilitator(MFS) TCDB:2.A.1.14.6
   Chloride [extracellular space] <-> Chloride [cytosol]
   Genes: unknown gene

117. cobalt transport in/out via permease (no H+)
   Co2+ [cytosol] <-> Co2+ [extracellular space]
   Genes: g.207031.CDS.1354

118. Cobalt transport via ABC system
   ATP [cytosol] + Co2+ [extracellular space] + H2O [cytosol] -> ADP [cytosol] + Co2+ [cytosol] + H+ [cytosol] + phosphate [cytosol]

119. Copper transport via ABC system, EC 3.6.3.4
   ATP [cytosol] + Cu2+ [extracellular space] + H2O [cytosol] -> ADP [cytosol] + Cu2+ [cytosol] + H+ [cytosol] + phosphate [cytosol]
   Genes: g.207031.CDS.1209 or g.207031.CDS.269 or g.207031.CDS.1874

120. Copper export via ATPase, EC 3.6.3, 3.6.3.4
   ATP [cytosol] + Cu2+ [cytosol] + H2O [cytosol] -> ADP [cytosol] + Cu2+ [extracellular space] + H+ [cytosol] + phosphate [cytosol]
   Genes: g.207031.CDS.269 or g.207031.CDS.1209 or g.207031.CDS.1874

121. potassium transport via uniport reversible (facilitated diffusion)
   potassium [extracellular space] <-> potassium [cytosol]
   Genes: g.207031.CDS.1815

122. potassium proton antiporter irreversible
   H+ [extracellular space] + potassium [cytosol] -> H+ [cytosol] + potassium [extracellular space]
   Genes: g.207031.CDS.1106 or g.207031.CDS.1745

123. Zinc transport out via antiport
   H+ [extracellular space] + potassium [extracellular space] + Zinc [cytosol] <-> H+ [cytosol] + potassium [cytosol] + Zinc [extracellular space]
   Genes: unknown gene

124. magnesium transport via ABC system, EC 3.6.3.2
   ATP [cytosol] + H2O [cytosol] + magnesium [extracellular space] -> ADP [cytosol] + H+ [cytosol] + magnesium [cytosol] + phosphate [cytosol]
   Genes: unknown gene

125. magnesium transport in/out via permease (no H+)
   magnesium [cytosol] <-> magnesium [extracellular space]
   Genes: g.207031.CDS.1354

126. D-ribose transport out via ABC system
   ATP [cytosol] + H2O [cytosol] + D-ribose [cytosol] -> ADP [cytosol] + H+ [cytosol] + phosphate [cytosol] + D-ribose [extracellular space]
   Genes: unknown gene and g.207031.CDS.1561 and unknown gene and g.207031.CDS.1919

127. D-ribose transport via ABC system, EC 3.6.3.17
   ATP [cytosol] + H2O [cytosol] + D-ribose [extracellular space] -> ADP [cytosol] + H+ [cytosol] + phosphate [cytosol] + D-ribose [cytosol]
   Genes: unknown gene and g.207031.CDS.1919 and g.207031.CDS.1561 and unknown gene

Subsystem: Transport, extracellular